One subsystem of KBase model GCF_000418365.1, a genome-scale metabolic model of Corynebacterium terpenotabidum Y-11: 4 reactions and 11 genes.
The model file names no subsystems; reactions are grouped by the subsystem or pathway that their identifiers have in BiGG, VMH, KEGG or MetaCyc, so a group may be only a fragment of its pathway.

reaction | equation | compartment | EC | gene rule | PMID
3-Hydroxypropionyl-CoA hydro-lyase | 3-Hydroxypropanoyl-CoA <=> H2O + Acrylyl-CoA | cytosol | 4.2.1.116, 4.2.1.17 | A606_RS08065 and A606_RS02745 and A606_RS11035 and A606_RS08635 and A606_RS02915 | -
L-aspartate 1-carboxy-lyase (beta-alanine-forming) | L-Aspartate + H+ => CO2 + beta-Alanine | cytosol | 4.1.1.11, 4.1.1.15 | A606_RS02030 | -
3-aminopropanal:NAD+ oxidoreductase | NADH + 2 H+ + beta-Alanine <=> H2O + NAD + 3-Aminopropanal | cytosol | 1.2.1.-, 1.2.1.19, 1.2.1.3 | A606_RS03765 and A606_RS11825 and A606_RS08115 and A606_RS11440 | -
(R)-Pantoate:beta-alanine ligase (AMP-forming) | ATP + beta-Alanine + Pantoate => PPi + AMP + 2 H+ + PAN | cytosol | 6.3.2.1 | A606_RS02025 | -

Genes: A606_RS08065, A606_RS02745, A606_RS11035, A606_RS08635, A606_RS02915, A606_RS02030, A606_RS03765, A606_RS11825, A606_RS08115, A606_RS11440, A606_RS02025

Subsystem: beta-Alanine metabolism